The Consensus Genome-Scale Metabolic Model of Yeast (hongzhonglu/digital_cell_course): Glycosylphosphatidylinositol (gpi)-anchor biosynthesis
Organism: Saccharomyces cerevisiae S288C
3 reactions and 4 genes.

- 6-O-{alpha-D-mannosyl-(1->6)-2-O-[(2-aminoethyl)phosphoryl]-alpha-D-mannosyl-(1->4)-alpha-D-glucosaminyl}-O-acyl-1-phosphatidyl-1D-myo-inositol + dolichyl D-mannosyl phosphate ⇌ 6-O-{alpha-D-mannosyl-(1->2)-alpha-D-mannosyl-(1->6)-2-O-[(2-aminoethyl)phosphoryl]-alpha-D-mannosyl-(1->4)-alpha-D-glucosaminyl}-O-acyl-1-phosphatidyl-1D-myo-inositol in the endoplasmic reticulum. GPI-anchor assembly, step 8 (EC 2.4.1.-), encoded by GPI10 [YGL142C]. PMID 11102867.
- 6-O-{alpha-D-mannosyl-(1->2)-alpha-D-mannosyl-(1->6)-2-O-[(2-aminoethyl)phosphoryl]-alpha-D-mannosyl-(1->4)-alpha-D-glucosaminyl}-O-acyl-1-phosphatidyl-1D-myo-inositol + phosphatidylethanolamine backbone ⇌ 6-[6-(2-aminoethylphosphoryl)-alpha-mannosyl-(1->6)-2-(2-aminoethylphosphoryl)-alpha-mannosyl-(1->6)-alpha-2-(2-aminoethylphosphoryl)mannosyl-(1->4)-alpha-glucosaminyl]-O-acyl-1-phosphatidyl-1D-myo-inositol + diglyceride backbone in the endoplasmic reticulum. GPI-anchor assembly, step 9 (EC 2.-.-.-), encoded by GPI11 [YDR302W] or GPI13 [YLL031C]. PMID 10793139.
- dolichyl D-mannosyl phosphate + G00149 ⇌ dolichyl phosphate + H+ + G00140 in the endoplasmic reticulum. GPI mannosyltransferase 4 (EC 2.4.1.-) (GPI mannosyltransferase IV) (GPI-MT-IV), encoded by SMP3 [YOR149C]. added after new annotation (PR #142)